Metabolic pathways - Choristoneura fumiferana (eastern spruce budworm) (part 3 of 7)
KEGG pathway cfum01100
Organism: Choristoneura fumiferana (eastern spruce budworm) (Eukaryotes > Animals > Insects > Lepidoptera)
Genes are placed on KEGG's reference pathway by orthology. The organism may not use every step.
Only part of this genome's gene assignments is listed here.

[Adenine ribonucleotide biosynthesis, IMP => ADP,ATP (module M00049, complete in this genome)]
(1) IMP <=> N6-(1,2-Dicarboxyethyl)-AMP. GTP + IMP + L-Aspartate <=> GDP + Orthophosphate + N6-(1,2-Dicarboxyethyl)-AMP (R01135, EC 6.3.4.4). Catalysed by adenylosuccinate synthase: Adss (141432519).
(2) N6-(1,2-Dicarboxyethyl)-AMP <=> AMP. N6-(1,2-Dicarboxyethyl)-AMP <=> Fumarate + AMP (R01083, EC 4.3.2.2). Catalysed by adenylosuccinate lyase: Adsl.
(3) AMP => ADP. ATP + AMP <=> 2 ADP (R00127, EC 2.7.4.3). Catalysed by adenylate kinase: Ak6 (141437740). Alternatively: Nucleoside triphosphate + AMP <=> NDP + ADP (R00333, EC 2.7.4.10). Catalysed by nucleoside-triphosphate--adenylate kinase: Ak3 (141429364).
(4) ADP <=> ATP. Reaction R00331.

[Glycosaminoglycan biosynthesis, heparan sulfate backbone (module M00059, complete in this genome)]
(1) (Gal)2 (GlcA)1 (Xyl)1 (Ser)1 <=> (Gal)2 (GlcA)1 (GlcNAc)1 (Xyl)1 (Ser)1. UDP-N-acetyl-D-glucosamine + G00157 <=> UDP + G00162 (R05930, EC 2.4.1.223). Catalysed by alpha-1,4-N-acetylglucosaminyltransferase EXTL3: botv (141428643).
(2) (Gal)2 (GlcA)1 (GlcNAc)1 (Xyl)1 (Ser)1 <=> (Gal)2 (GlcA)2 (GlcNAc)1 (Xyl)1 (Ser)1. UDP-D-glucuronate + G00162 <=> UDP + G00163 (R05935, EC 2.4.1.225). Catalysed by glucuronyl/N-acetylglucosaminyl transferase EXT1: ttv (141438138); glucuronyl/N-acetylglucosaminyl transferase EXT2: sotv (141436511).
(3) (Gal)2 (GlcA)2 (GlcNAc)1 (Xyl)1 (Ser)1 <=> (Gal)2 (GlcA)2 (GlcNAc)2 (Xyl)1 (Ser)1. UDP-N-acetyl-D-glucosamine + G00163 <=> UDP + G00164 (R05936, EC 2.4.1.224). Catalysed by alpha-1,4-N-acetylglucosaminyltransferase EXTL3: botv.

[Proline biosynthesis, glutamate => proline (module M00015, complete in this genome)]
(1) L-Glutamate <=> L-Glutamyl 5-phosphate. ATP + L-Glutamate <=> ADP + L-Glutamyl 5-phosphate (R00239, EC 2.7.2.11). Catalysed by delta-1-pyrroline-5-carboxylate synthetase: P5CS (141436631).
(2) L-Glutamyl 5-phosphate <=> L-Glutamate 5-semialdehyde. L-Glutamate 5-semialdehyde + Orthophosphate + NADP+ <=> L-Glutamyl 5-phosphate + NADPH + H+ (R03313, EC 1.2.1.41). Catalysed by delta-1-pyrroline-5-carboxylate synthetase: P5CS.
(3) L-Glutamate 5-semialdehyde <=> (S)-1-Pyrroline-5-carboxylate. L-Glutamate 5-semialdehyde <=> (S)-1-Pyrroline-5-carboxylate + H2O (R03314). Non-enzymatic.
(4) (S)-1-Pyrroline-5-carboxylate <=> L-Proline. Reaction R01251 (P5cr, P5cr-2), as in step 3 of module M00972.

[UDP-Glc biosynthesis, Glc => UDP-Glc (module M00549, complete in this genome)]
(1) alpha-D-Glucose <=> alpha-D-Glucose 6-phosphate. Reaction R01786 (Hex-A, 141438817), as in step 1 of module M00001.
(2) alpha-D-Glucose 6-phosphate <=> D-Glucose 1-phosphate. D-Glucose 1-phosphate <=> alpha-D-Glucose 6-phosphate (R00959, EC 5.4.2.2). Catalysed by phosphoglucomutase: 141441187; phosphoglucomutase / phosphopentomutase: Pgm2a (141432210).
(3) D-Glucose 1-phosphate <=> UDP-glucose. UTP + D-Glucose 1-phosphate <=> Diphosphate + UDP-glucose (R00289, EC 2.7.7.9). Catalysed by UTP--glucose-1-phosphate uridylyltransferase: UGP (141439257).

[Phosphatidylcholine (PC) biosynthesis, choline => PC (module M00090, complete in this genome)]
(1) Choline <=> Choline phosphate. ATP + Choline <=> ADP + Choline phosphate (R01021, EC 2.7.1.32). Catalysed by choline/ethanolamine kinase: 141443741.
(2) Choline phosphate <=> CDP-choline. CTP + Choline phosphate <=> Diphosphate + CDP-choline (R01890, EC 2.7.7.15). Catalysed by choline-phosphate cytidylyltransferase: 141430083.
(3) CDP-choline <=> Phosphatidylcholine. CDP-choline + 1,2-Diacyl-sn-glycerol <=> CMP + Phosphatidylcholine (R01321, EC 2.7.8.2). Catalysed by choline/ethanolamine phosphotransferase: bbc (141445337).

[Lipoic acid biosynthesis, animals and bacteria, octanoyl-ACP => dihydrolipoyl-H => dihydrolipoyl-E2 (module M00883, complete in this genome)]
(1) Octanoyl-[acp] <=> [Glycine cleavage system H]-N6-octanoyl-L-lysine. Octanoyl-[acp] + Glycine cleavage system H <=> [Glycine cleavage system H]-N6-octanoyl-L-lysine + Acyl-carrier protein (R12428, EC 2.3.1.181). Catalysed by lipoyl(octanoyl) transferase 2: Lipt2 (141427118).
(2) [Glycine cleavage system H]-N6-octanoyl-L-lysine <=> Dihydrolipoylprotein. [Glycine cleavage system H]-N6-octanoyl-L-lysine + [Fe-S] cluster scaffold protein carrying a [4Fe-4S]2+ cluster + 2 S-Adenosyl-L-methionine + 2 Reduced [2Fe-2S] ferredoxin + 8 H+ <=> Dihydrolipoylprotein + [Fe-S] cluster scaffold protein + 2 Hydrogen sulfide + 4 Fe2+ + 2 L-Methionine + 2 5'-Deoxyadenosine + 2 Oxidized [2Fe-2S] ferredoxin (R12424, EC 2.8.1.8). Catalysed by lipoyl synthase: Las (141445340).
(3) Dihydrolipoylprotein <=> Enzyme N6-(dihydrolipoyl)lysine. Dihydrolipoylprotein + Lipoyl-carrier protein E2 <=> Glycine cleavage system H + Enzyme N6-(dihydrolipoyl)lysine (R12432, EC 2.3.1.204). Catalysed by lipoyltransferase 1: Lipt1 (141437984).

[Molting hormone biosynthesis, insects, 2,22,25-trideoxyecdysone => ecdysone => 20-hydroxyecdysone (module M01013, complete in this genome)]
(1) 2,22,25-Trideoxyecdysone <=> 2,22-Dideoxyecdysone (R08133, EC 1.14.-.-). Catalysed by ecdysteroid 25-hydroxylase: phtm (141428226).
(2) 2,22-Dideoxyecdysone <=> 2-Deoxyecdysone. 2,22-Dideoxyecdysone + Oxygen + 2 Reduced adrenal ferredoxin + 2 H+ <=> 2-Deoxyecdysone + 2 Oxidized adrenal ferredoxin + H2O (R08134, EC 1.14.15.44). Catalysed by 3-dehydro-2,22-dideoxyecdysone 22-hydroxylase: dib (141433315).
(3) 2-Deoxyecdysone <=> Ecdysone (R08135, EC 1.14.-.-). Catalysed by ecdysteroid 2-hydroxylase: 141437475.
(4) Ecdysone <=> 20-Hydroxyecdysone. Ecdysone + Reduced acceptor + Oxygen <=> 20-Hydroxyecdysone + Acceptor + H2O (R02374, EC 1.14.99.22). Catalysed by ecdysone 20-monooxygenase: shd (141439305).

[GDP-Man biosynthesis, Man => GDP-Man (module M01015, complete in this genome)]
(1) D-Mannose <=> D-Mannose 6-phosphate. ATP + D-Mannose <=> ADP + D-Mannose 6-phosphate (R01326, EC 2.7.1.1). Catalysed by hexokinase: Hex-A, 141438817.
(2) D-Mannose 6-phosphate <=> D-Mannose 1-phosphate (R01818, EC 5.4.2.8). Catalysed by phosphomannomutase: Pmm2 (141428788).
(3) D-Mannose 1-phosphate <=> GDP-mannose. GTP + D-Mannose 1-phosphate <=> Diphosphate + GDP-mannose (R00885, EC 2.7.7.13). Catalysed by mannose-1-phosphate guanylyltransferase: Gmppb (141439323), Gmppa (141441929).

[Sphingosine degradation (module M00100, complete in this genome)]
(1) Sphingosine <=> Sphingosine 1-phosphate. Sphingosine + ATP <=> Sphingosine 1-phosphate + ADP (R01926, EC 2.7.1.91). Catalysed by sphingosine kinase: 141430195.
(2) Sphingosine 1-phosphate <=> Ethanolamine phosphate. Sphingosine 1-phosphate <=> Ethanolamine phosphate + Hexadecenal (R06516, EC 4.1.2.27). Catalysed by sphinganine-1-phosphate aldolase: Sply (141427611).

[Phosphatidylethanolamine (PE) biosynthesis, ethanolamine => PE (module M00092, complete in this genome)]
(1) Ethanolamine <=> Ethanolamine phosphate. ATP + Ethanolamine <=> ADP + Ethanolamine phosphate (R01468, EC 2.7.1.82). Catalysed by ethanolamine kinase: eas (141442767); choline/ethanolamine kinase: 141443741.
(2) Ethanolamine phosphate <=> CDP-ethanolamine. Reaction R02038.
(3) CDP-ethanolamine <=> Phosphatidylethanolamine. CDP-ethanolamine + 1,2-Diacyl-sn-glycerol <=> CMP + Phosphatidylethanolamine (R02057, EC 2.7.8.1). Catalysed by choline/ethanolamine phosphotransferase: bbc.

[Glycogen degradation, glycogen => glucose-6P (module M00855, complete in this genome)]
(1) Starch <=> D-Glucose 1-phosphate. Starch + Orthophosphate <=> Amylose + D-Glucose 1-phosphate (R02111, EC 2.4.1.1). Catalysed by glycogen phosphorylase: 141431509, Glyp (141431852); glycogen debranching enzyme: 141433054.
(2) D-Glucose 1-phosphate <=> D-Glucose 6-phosphate (R08639, EC 5.4.2.2). Catalysed by phosphoglucomutase: 141441187.

[GDP-L-Fuc biosynthesis, GDP-Man => GDP-L-Fuc (module M01016, complete in this genome)]
(1) GDP-mannose <=> GDP-4-dehydro-6-deoxy-D-mannose. GDP-mannose <=> GDP-4-dehydro-6-deoxy-D-mannose + H2O (R00888, EC 4.2.1.47). Catalysed by GDPmannose 4,6-dehydratase: Gmd (141429899).
(2) GDP-4-dehydro-6-deoxy-D-mannose <=> GDP-L-fucose. GDP-L-fucose + NADP+ <=> GDP-4-dehydro-6-deoxy-D-mannose + NADPH + H+ (R05692, EC 1.1.1.271). Catalysed by GDP-L-fucose synthase: Gmer (141434562).

[GPI-anchor remodeling (module M00983, complete in this genome)]
(1) C22970 <=> C22971. C22970 + H2O <=> C22971 + Hexadecanoic acid (R13398, EC 3.-.-.-). Catalysed by GPI inositol-deacylase: PGAP1 (141429097).
(2) C22971 <=> C22963. Reaction R13399.
(3) C22963 <=> C22964. C22963 + H2O <=> C22964 + Unsaturated fatty acid (R13394, EC 3.1.1.-). Catalysed by post-GPI attachment to proteins factor 3: PGAP3 (141428409).
(4) C22964 <=> C22965. Reaction R13396.

[Pentose phosphate pathway (Pentose phosphate cycle) (module M00004, partly present)]
(1) beta-D-Glucose 6-phosphate <=> D-Glucono-1,5-lactone 6-phosphate. Reaction R02736 or R10907.
(2) D-Glucono-1,5-lactone 6-phosphate <=> 6-Phospho-D-gluconate. Reaction R02035.
(3) 6-Phospho-D-gluconate <=> D-Ribulose 5-phosphate. 6-Phospho-D-gluconate + NADP+ <=> D-Ribulose 5-phosphate + CO2 + NADPH + H+ (R01528, EC 1.1.1.44). Catalysed by 6-phosphogluconate dehydrogenase: Pgd (141433472). Alternatively: 6-Phospho-D-gluconate + NAD+ <=> D-Ribulose 5-phosphate + CO2 + NADH + H+ (R10221, EC 1.1.1.343). Catalysed by 6-phosphogluconate dehydrogenase: Pgd.
(4) D-Ribulose 5-phosphate <=> D-Xylulose 5-phosphate. Reaction R01529 (Rpe), as in step 4 of module M00007.
(5) From the product of step 3: D-Ribulose 5-phosphate <=> D-Ribose 5-phosphate. Reaction R01056 (Rpi), as in step 5 of module M00007.
(6) D-Ribose 5-phosphate + D-Xylulose 5-phosphate <=> Sedoheptulose 7-phosphate + D-Glyceraldehyde 3-phosphate. Reaction R01641 (141438907), as in step 3 of module M00007.
(7) Sedoheptulose 7-phosphate + D-Glyceraldehyde 3-phosphate <=> D-Erythrose 4-phosphate + D-Fructose 6-phosphate. Reaction R08575 (Taldo), as in step 2 of module M00007.
(8) D-Erythrose 4-phosphate + D-Xylulose 5-phosphate <=> D-Fructose 6-phosphate + D-Glyceraldehyde 3-phosphate. Reaction R01067 (141438907), as in step 1 of module M00007.
(9) D-Fructose 6-phosphate <=> alpha-D-Glucose 6-phosphate. Reaction R13199 (Pgi), as in step 2 of module M00001.
(10) alpha-D-Glucose 6-phosphate <=> beta-D-Glucose 6-phosphate (R02739, EC 5.1.3.15, 5.3.1.9). Catalysed by glucose-6-phosphate 1-epimerase: 141437739; glucose-6-phosphate isomerase: Pgi.

[Methionine salvage pathway (module M00034, partly present)]
(1) L-Methionine <=> S-Adenosyl-L-methionine. Reaction R00177 (Sam-S), as in step 1 of module M00035.
(2) S-Adenosyl-L-methionine <=> S-Adenosylmethioninamine. S-Adenosyl-L-methionine + H+ <=> S-Adenosylmethioninamine + CO2 (R00178, EC 4.1.1.50). Catalysed by S-adenosylmethionine decarboxylase: SamDC (141441001).
(3) S-Adenosylmethioninamine <=> 5'-Methylthioadenosine. S-Adenosylmethioninamine + Putrescine <=> 5'-Methylthioadenosine + Spermidine (R01920, EC 2.5.1.16). Catalysed by spermidine synthase: SpdS (141431823).
(4) 5'-Methylthioadenosine <=> 5-Methylthio-D-ribose. Reaction R01401.
(5) 5-Methylthio-D-ribose <=> S-Methyl-5-thio-D-ribose 1-phosphate. Reaction R04143.
  Alternative to steps 4-5: 5'-Methylthioadenosine <=> S-Methyl-5-thio-D-ribose 1-phosphate. 5'-Methylthioadenosine + Orthophosphate <=> Adenine + S-Methyl-5-thio-D-ribose 1-phosphate (R01402, EC 2.4.2.28). Catalysed by 5'-methylthioadenosine phosphorylase: Mtap (141440192).
(6) S-Methyl-5-thio-D-ribose 1-phosphate <=> S-Methyl-5-thio-D-ribulose 1-phosphate (R04420, EC 5.3.1.23). Catalysed by methylthioribose-1-phosphate isomerase: 141427353.
(7) S-Methyl-5-thio-D-ribulose 1-phosphate <=> 2,3-Diketo-5-methylthiopentyl-1-phosphate. S-Methyl-5-thio-D-ribulose 1-phosphate <=> 2,3-Diketo-5-methylthiopentyl-1-phosphate + H2O (R07392, EC 4.2.1.109). Catalysed by methylthioribulose-1-phosphate dehydratase: 141436186.
(8) 2,3-Diketo-5-methylthiopentyl-1-phosphate <=> 2-Hydroxy-3-keto-5-methylthiopentenyl-1-phosphate. Reaction R07393.
(9) 2-Hydroxy-3-keto-5-methylthiopentenyl-1-phosphate <=> 1,2-Dihydroxy-5-(methylthio)pent-1-en-3-one. Reaction R07394.
(10) 1,2-Dihydroxy-5-(methylthio)pent-1-en-3-one <=> 4-Methylthio-2-oxobutanoic acid. 1,2-Dihydroxy-5-(methylthio)pent-1-en-3-one + Oxygen <=> 4-Methylthio-2-oxobutanoic acid + Formate (R07364, EC 1.13.11.54). Catalysed by 1,2-dihydroxy-3-keto-5-methylthiopentene dioxygenase: Adi1 (141437734).
(11) 4-Methylthio-2-oxobutanoic acid <=> L-Methionine. 4-Methylthio-2-oxobutanoic acid + L-Glutamate <=> L-Methionine + 2-Oxoglutarate (R07396, EC 2.6.1.5). Catalysed by tyrosine aminotransferase: Tat (141426714).

[GPI-anchor biosynthesis, core oligosaccharide (module M00065, partly present)]
(1) 1-Phosphatidyl-D-myo-inositol <=> (GlcNAc)1 (Ino-P)1. UDP-N-acetyl-D-glucosamine + 1-Phosphatidyl-D-myo-inositol <=> UDP + G00143 (R05916, EC 2.4.1.198). Catalysed by phosphatidylinositol N-acetylglucosaminyltransferase subunit A: PIG-A (141445324); phosphatidylinositol N-acetylglucosaminyltransferase subunit H: 141432698; phosphatidylinositol N-acetylglucosaminyltransferase subunit Q: PIG-Q (141429070); phosphatidylinositol N-acetylglucosaminyltransferase subunit P: PIG-P (141428113).
(2) (GlcNAc)1 (Ino-P)1 <=> (GlcN)1 (Ino-P)1. G00143 + H2O <=> G00144 + Acetate (R05917, EC 3.5.1.89). Catalysed by N-acetylglucosaminylphosphatidylinositol deacetylase: PIG-L (141431146).
(3) (GlcN)1 (Ino-P)1 <=> (GlcN)1 (Ino(acyl)-P)1. Reaction R05918.
(4) (GlcN)1 (Ino(acyl)-P)1 <=> (GlcN)1 (Ino(acyl)-P)1 (Man)1. Dolichyl phosphate D-mannose + G00145 <=> Dolichyl phosphate + G00146 (R05919, EC 2.4.1.-). Catalysed by GPI mannosyltransferase 1 subunit M: 141444173; GPI mannosyltransferase 1 subunit X: PIG-X (141437462).
(5) (GlcN)1 (Ino(acyl)-P)1 (Man)1 <=> (GlcN)1 (Ino(acyl)-P)1 (Man)2. G00146 + Dolichyl phosphate D-mannose <=> G13128 + Dolichyl phosphate (R12350, EC 2.4.1.-). Catalysed by GPI mannosyltransferase 2: PIG-V (141439760).
(6) (GlcN)1 (Ino(acyl)-P)1 (Man)2 <=> (GlcN)1 (Ino(acyl)-P)1 (Man)2 (EtN)1 (P)1. G13128 + Phosphatidylethanolamine <=> G00148 + 1,2-Diacyl-sn-glycerol (R12351, EC 2.7.-.-). Catalysed by GPI ethanolamine phosphate transferase 1: PIG-N (141437606).
(7) (GlcN)1 (Ino(acyl)-P)1 (Man)2 (EtN)1 (P)1 <=> (GlcN)1 (Ino(acyl)-P)1 (Man)3 (EtN)1 (P)1. Dolichyl phosphate D-mannose + G00148 <=> Dolichyl phosphate + G00149 (R05922, EC 2.4.1.-). Catalysed by GPI mannosyltransferase 3: PIG-B (141435511).
(8) (GlcN)1 (Ino(acyl)-P)1 (Man)3 (EtN)1 (P)1 <=> (GlcN)1 (Ino(acyl)-P)1 (Man)3 (EtN)2 (P)2. Phosphatidylethanolamine + G00149 <=> 1,2-Diacyl-sn-glycerol + G13044 (R08107, EC 2.7.-.-). Catalysed by GPI ethanolamine phosphate transferase 2/3 subunit F: PIG-F (141427632).
(9) (GlcN)1 (Ino(acyl)-P)1 (Man)3 (EtN)2 (P)2 <=> (GlcN)1 (Ino(acyl)-P)1 (Man)3 (EtN)3 (P)3. Phosphatidylethanolamine + G13044 <=> 1,2-Diacyl-sn-glycerol + G13152 (R12702, EC 2.7.-.-). Catalysed by GPI ethanolamine phosphate transferase 2/3 subunit F: PIG-F; ethanolamine phosphate transferase 2 subunit G: PIG-G (141434845).

[Heparan sulfate degradation (module M00078, partly present)]
(1) Heparan sulfate <=> (GlcA)2 (GlcN)1 (GlcNAc)1 (LIdoA)1 (S)4. Heparan sulfate + H2O <=> Heparan sulfate + G13034 (R07811, EC 3.2.1.166). Catalysed by heparanase: Hepa (141436645).
(2) (GlcA)2 (GlcN)1 (GlcNAc)1 (LIdoA)1 (S)4 <=> (GlcA)2 (GlcN)1 (GlcNAc)1 (LIdoA)1 (S)3. G13034 + H2O <=> G13035 + Sulfate (R07812, EC 3.1.6.13). Catalysed by iduronate 2-sulfatase: Ids (141445673).
(3) (GlcA)2 (GlcN)1 (GlcNAc)1 (LIdoA)1 (S)3 <=> (GlcA)2 (GlcN)1 (GlcNAc)1 (S)3. Reaction R07813.
(4) (GlcA)2 (GlcN)1 (GlcNAc)1 (S)3 <=> (GlcA)2 (GlcN)1 (GlcNAc)1 (S)2. G13036 + H2O <=> G13037 + Sulfate (R07814, EC 3.10.1.1). Catalysed by N-sulfoglucosamine sulfohydrolase: Sgsh (141428786).
(5) (GlcA)2 (GlcN)1 (GlcNAc)1 (S)2 <=> (GlcA)2 (GlcNAc)2 (S)2. Acetyl-CoA + G13037 <=> CoA + G13038 (R07815, EC 2.3.1.78). Catalysed by heparan-alpha-glucosaminide N-acetyltransferase: Hgsnat (141441737).
(6) (GlcA)2 (GlcNAc)2 (S)2 <=> (GlcA)2 (GlcNAc)1 (S)2. G13038 + H2O <=> G13039 + N-Acetyl-D-glucosamine (R07816, EC 3.2.1.50). Catalysed by alpha-N-acetylglucosaminidase: Naglu (141435591).
(7) (GlcA)2 (GlcNAc)1 (S)2 <=> (GlcA)2 (GlcNAc)1 (S)1. Reaction R07817.
(8) (GlcA)2 (GlcNAc)1 (S)1 <=> (GlcA)1 (GlcNAc)1 (S)1. G13040 + H2O <=> G09660 + D-Glucuronate (R07818, EC 3.2.1.31). Catalysed by beta-glucuronidase: 141437513.
(9) (GlcA)1 (GlcNAc)1 (S)1 <=> (GlcA)1 (GlcNAc)1. G09660 + H2O <=> G02632 + Sulfate (R07819, EC 3.1.6.14). Catalysed by N-acetylglucosamine-6-sulfatase: 141431126.

[Heme biosynthesis, plants and bacteria, glutamate => heme (module M00121, partly present)]
(1) L-Glutamate <=> L-Glutamyl-tRNA(Glu). tRNA(Glu) + L-Glutamate + ATP <=> L-Glutamyl-tRNA(Glu) + Diphosphate + AMP (R05578, EC 6.1.1.17). Catalysed by glutamyl-tRNA synthetase: GluRS-m (141431314); bifunctional glutamyl/prolyl-tRNA synthetase: GluProRS (141432815).
(2) L-Glutamyl-tRNA(Glu) <=> (S)-4-Amino-5-oxopentanoate. Reaction R04109.
(3) (S)-4-Amino-5-oxopentanoate <=> 5-Aminolevulinate. Reaction R02272.
(4) 5-Aminolevulinate <=> Porphobilinogen. Reaction R00036.
(5) Porphobilinogen <=> Hydroxymethylbilane. 4 Porphobilinogen + H2O <=> Hydroxymethylbilane + 4 Ammonia (R00084, EC 2.5.1.61). Catalysed by hydroxymethylbilane synthase: l(3)02640 (141444181).
(6) Hydroxymethylbilane <=> Uroporphyrinogen III. Hydroxymethylbilane <=> Uroporphyrinogen III + H2O (R03165, EC 4.2.1.75). Catalysed by uroporphyrinogen-III synthase: Uros1 (141434594).
(7) Uroporphyrinogen III <=> Coproporphyrinogen III. Uroporphyrinogen III <=> Coproporphyrinogen III + 4 CO2 (R03197, EC 4.1.1.37). Catalysed by uroporphyrinogen decarboxylase: Urod (141443151).
(8) Coproporphyrinogen III <=> Protoporphyrinogen IX. Coproporphyrinogen III + Oxygen <=> Protoporphyrinogen IX + 2 CO2 + 2 H2O (R03220, EC 1.3.3.3). Catalysed by coproporphyrinogen III oxidase: Coprox (141436420).
(9) Protoporphyrinogen IX <=> Protoporphyrin. Protoporphyrinogen IX + 3 Oxygen <=> Protoporphyrin + 3 Hydrogen peroxide (R03222, EC 1.3.3.4). Catalysed by protoporphyrinogen/coproporphyrinogen III oxidase: Ppox (141427243).
(10) Protoporphyrin <=> Heme. Reaction R00310.

[Photorespiration (module M00532, partly present)]
(1) D-Ribulose 1,5-bisphosphate <=> 2-Phosphoglycolate + 3-Phospho-D-glycerate. Reaction R03140.
(2) 2-Phosphoglycolate <=> Glycolate. 2-Phosphoglycolate + H2O <=> Glycolate + Orthophosphate (R01334, EC 3.1.3.18). Catalysed by phosphoglycolate phosphatase: 141430374.
(3) Glycolate + Oxygen <=> Glyoxylate + Hydrogen peroxide. Reaction R00475.
(4) Hydrogen peroxide => Oxygen. 2 Hydrogen peroxide <=> Oxygen + 2 H2O (R00009, EC 1.11.1.6). Catalysed by catalase: 141433656, Cat (141434941).
(5) From the product of step 3: Glyoxylate + L-Glutamate <=> 2-Oxoglutarate + Glycine. Glycine + 2-Oxoglutarate <=> Glyoxylate + L-Glutamate (R00372, EC 2.6.1.44). Catalysed by alanine-glyoxylate transaminase / (R)-3-amino-2-methylpropionate-pyruvate transaminase: 141430127; alanine-glyoxylate transaminase / serine-glyoxylate transaminase / serine-pyruvate transaminase: Agxt (141437352).
  Alternative to step 5: Glyoxylate <=> Glycine. L-Alanine + Glyoxylate <=> Pyruvate + Glycine (R00369, EC 2.6.1.44). Catalysed by alanine-glyoxylate transaminase / (R)-3-amino-2-methylpropionate-pyruvate transaminase: 141430127; alanine-glyoxylate transaminase / serine-glyoxylate transaminase / serine-pyruvate transaminase: Agxt.
(6) Glycine <=> L-Serine. 5,10-Methylenetetrahydrofolate + Glycine + H2O <=> Tetrahydrofolate + L-Serine (R00945, EC 2.1.2.1). Catalysed by glycine hydroxymethyltransferase: Shmt (141429136).
(7) L-Serine + Glyoxylate <=> Hydroxypyruvate + Glycine (R00588, EC 2.6.1.45). Catalysed by alanine-glyoxylate transaminase / serine-glyoxylate transaminase / serine-pyruvate transaminase: Agxt.
(8) Hydroxypyruvate <=> D-Glycerate. Reaction R01388 or R01392.
(9) D-Glycerate <=> 3-Phospho-D-glycerate. Reaction R01514.
(10) From the product of step 7: Glycine <=> Ammonia. Reaction R01221 (141433363, DLDH, 141438957), as in step 4 of module M00621.

[beta-Oxidation, peroxisome, VLCFA (module M00861, partly present)]
(1) (6Z,9Z,12Z,15Z,18Z,21Z)-Tetracosahexaenoyl-CoA => (2E,6Z,9Z,12Z,15Z,18Z,21Z)-Tetracosaheptaenoyl-CoA. Reaction R07934.
(2) (2E,6Z,9Z,12Z,15Z,18Z,21Z)-Tetracosaheptaenoyl-CoA => (3R,6Z,9Z,12Z,15Z,18Z,21Z)-3-Hydroxytetracosahexaenoyl-CoA. (3R,6Z,9Z,12Z,15Z,18Z,21Z)-3-Hydroxytetracosahexaenoyl-CoA <=> (2E,6Z,9Z,12Z,15Z,18Z,21Z)-Tetracosaheptaenoyl-CoA + H2O (R07935, EC 4.2.1.119). Catalysed by (3R)-3-hydroxyacyl-CoA dehydrogenase / 3a,7a,12a-trihydroxy-5b-cholest-24-enoyl-CoA hydratase / enoyl-CoA hydratase 2: Mfe2 (141435075).
(3) (3R,6Z,9Z,12Z,15Z,18Z,21Z)-3-Hydroxytetracosahexaenoyl-CoA => (6Z,9Z,12Z,15Z,18Z,21Z)-3-Oxotetracosahexaenoyl-CoA. (3R,6Z,9Z,12Z,15Z,18Z,21Z)-3-Hydroxytetracosahexaenoyl-CoA + NAD+ <=> (6Z,9Z,12Z,15Z,18Z,21Z)-3-Oxotetracosahexaenoyl-CoA + NADH + H+ (R07936, EC 1.1.1.-). Catalysed by (3R)-3-hydroxyacyl-CoA dehydrogenase / 3a,7a,12a-trihydroxy-5b-cholest-24-enoyl-CoA hydratase / enoyl-CoA hydratase 2: Mfe2.
(4) (6Z,9Z,12Z,15Z,18Z,21Z)-3-Oxotetracosahexaenoyl-CoA => (4Z,7Z,10Z,13Z,16Z,19Z)-Docosahexaenoyl-CoA. (4Z,7Z,10Z,13Z,16Z,19Z)-Docosahexaenoyl-CoA + Acetyl-CoA <=> CoA + (6Z,9Z,12Z,15Z,18Z,21Z)-3-Oxotetracosahexaenoyl-CoA (R07937, EC 2.3.1.176). Catalysed by sterol carrier protein 2: ScpX (141440703), 141440743.
(5) New starting compound: (6Z,9Z,12Z,15Z,18Z)-Tetracosapentaenoyl-CoA => (2E,6Z,9Z,12Z,15Z,18Z)-Tetracosahexaenoyl-CoA. Reaction R07950.
(6) (2E,6Z,9Z,12Z,15Z,18Z)-Tetracosahexaenoyl-CoA => (3R,6Z,9Z,12Z,15Z,18Z)-3-Hydroxytetracosapentaenoyl-CoA. (3R,6Z,9Z,12Z,15Z,18Z)-3-Hydroxytetracosapentaenoyl-CoA <=> (2E,6Z,9Z,12Z,15Z,18Z)-Tetracosahexaenoyl-CoA + H2O (R07951, EC 4.2.1.119). Catalysed by (3R)-3-hydroxyacyl-CoA dehydrogenase / 3a,7a,12a-trihydroxy-5b-cholest-24-enoyl-CoA hydratase / enoyl-CoA hydratase 2: Mfe2.
(7) (3R,6Z,9Z,12Z,15Z,18Z)-3-Hydroxytetracosapentaenoyl-CoA => (6Z,9Z,12Z,15Z,18Z)-3-Oxotetracosapentaenoyl-CoA. (3R,6Z,9Z,12Z,15Z,18Z)-3-Hydroxytetracosapentaenoyl-CoA + NAD+ <=> (6Z,9Z,12Z,15Z,18Z)-3-Oxotetracosapentaenoyl-CoA + NADH + H+ (R07952, EC 1.1.1.-). Catalysed by (3R)-3-hydroxyacyl-CoA dehydrogenase / 3a,7a,12a-trihydroxy-5b-cholest-24-enoyl-CoA hydratase / enoyl-CoA hydratase 2: Mfe2.
(8) (6Z,9Z,12Z,15Z,18Z)-3-Oxotetracosapentaenoyl-CoA => (4Z,7Z,10Z,13Z,16Z)-Docosapentaenoyl-CoA. (4Z,7Z,10Z,13Z,16Z)-Docosapentaenoyl-CoA + Acetyl-CoA <=> CoA + (6Z,9Z,12Z,15Z,18Z)-3-Oxotetracosapentaenoyl-CoA (R07953, EC 2.3.1.176). Catalysed by sterol carrier protein 2: ScpX, 141440743.

[beta-Oxidation, peroxisome, tri/dihydroxycholestanoyl-CoA => choloyl/chenodeoxycholoyl-CoA (module M00862, partly present)]
(1) (25S)-3alpha,7alpha,12alpha-Trihydroxy-5beta-cholestan-26-oyl-CoA <=> (24E)-3alpha,7alpha,12alpha-Trihydroxy-5beta-cholest-24-enoyl-CoA. Reaction R08735.
(2) (24E)-3alpha,7alpha,12alpha-Trihydroxy-5beta-cholest-24-enoyl-CoA <=> (24R,25R)-3alpha,7alpha,12alpha,24-Tetrahydroxy-5beta-cholestanoyl-CoA. (24R,25R)-3alpha,7alpha,12alpha,24-Tetrahydroxy-5beta-cholestanoyl-CoA <=> (24E)-3alpha,7alpha,12alpha-Trihydroxy-5beta-cholest-24-enoyl-CoA + H2O (R04813, EC 4.2.1.107). Catalysed by (3R)-3-hydroxyacyl-CoA dehydrogenase / 3a,7a,12a-trihydroxy-5b-cholest-24-enoyl-CoA hydratase / enoyl-CoA hydratase 2: Mfe2.
(3) (24R,25R)-3alpha,7alpha,12alpha,24-Tetrahydroxy-5beta-cholestanoyl-CoA <=> 3alpha,7alpha,12alpha-Trihydroxy-5beta-24-oxocholestanoyl-CoA. (24R,25R)-3alpha,7alpha,12alpha,24-Tetrahydroxy-5beta-cholestanoyl-CoA + NAD+ <=> 3alpha,7alpha,12alpha-Trihydroxy-5beta-24-oxocholestanoyl-CoA + NADH + H+ (R04812, EC 1.1.1.-). Catalysed by (3R)-3-hydroxyacyl-CoA dehydrogenase / 3a,7a,12a-trihydroxy-5b-cholest-24-enoyl-CoA hydratase / enoyl-CoA hydratase 2: Mfe2.
(4) 3alpha,7alpha,12alpha-Trihydroxy-5beta-24-oxocholestanoyl-CoA <=> Choloyl-CoA. Propanoyl-CoA + Choloyl-CoA <=> CoA + 3alpha,7alpha,12alpha-Trihydroxy-5beta-24-oxocholestanoyl-CoA (R03719, EC 2.3.1.176). Catalysed by sterol carrier protein 2: ScpX, 141440743.
(5) New starting compound: (25S)-3alpha,7alpha-Dihydroxy-5beta-cholestanoyl-CoA <=> (24E)-3alpha,7alpha-Dihydroxy-5beta-cholest-24-enoyl-CoA. Reaction R08740.
(6) (24E)-3alpha,7alpha-Dihydroxy-5beta-cholest-24-enoyl-CoA <=> (24R,25R)-3alpha,7alpha,24-Trihydroxy-5beta-cholestanoyl-CoA. (24E)-3alpha,7alpha-Dihydroxy-5beta-cholest-24-enoyl-CoA + H2O <=> (24R,25R)-3alpha,7alpha,24-Trihydroxy-5beta-cholestanoyl-CoA (R04809, EC 4.2.1.107). Catalysed by (3R)-3-hydroxyacyl-CoA dehydrogenase / 3a,7a,12a-trihydroxy-5b-cholest-24-enoyl-CoA hydratase / enoyl-CoA hydratase 2: Mfe2.
(7) (24R,25R)-3alpha,7alpha,24-Trihydroxy-5beta-cholestanoyl-CoA <=> 3alpha,7alpha-Dihydroxy-5beta-24-oxocholestanoyl-CoA. (24R,25R)-3alpha,7alpha,24-Trihydroxy-5beta-cholestanoyl-CoA + NAD+ <=> 3alpha,7alpha-Dihydroxy-5beta-24-oxocholestanoyl-CoA + NADH + H+ (R04810, EC 1.1.1.-). Catalysed by (3R)-3-hydroxyacyl-CoA dehydrogenase / 3a,7a,12a-trihydroxy-5b-cholest-24-enoyl-CoA hydratase / enoyl-CoA hydratase 2: Mfe2.
(8) 3alpha,7alpha-Dihydroxy-5beta-24-oxocholestanoyl-CoA <=> Chenodeoxycholoyl-CoA. Propanoyl-CoA + Chenodeoxycholoyl-CoA <=> CoA + 3alpha,7alpha-Dihydroxy-5beta-24-oxocholestanoyl-CoA (R04811, EC 2.3.1.176). Catalysed by sterol carrier protein 2: ScpX, 141440743.

[Purine degradation, xanthine => urea (module M00546, partly present)]
(1) Xanthine <=> Urate. Reaction R02103 (141429382, 141429465, 141429467, 141429563, ry), as in step 7 of module M00958. Alternatively: Reaction R02107 (141429382, 141429465, 141429467, 141429563, ry), as in step 7 of module M00958.
(2) Urate <=> 5-Hydroxyisourate. Urate + Oxygen + H2O <=> 5-Hydroxyisourate + Hydrogen peroxide (R02106, EC 1.7.3.3). Catalysed by urate oxidase: Uro (141426463).
(3) 5-Hydroxyisourate <=> 5-Hydroxy-2-oxo-4-ureido-2,5-dihydro-1H-imidazole-5-carboxylate. Reaction R06601.
(4) 5-Hydroxy-2-oxo-4-ureido-2,5-dihydro-1H-imidazole-5-carboxylate <=> (S)-Allantoin. 5-Hydroxy-2-oxo-4-ureido-2,5-dihydro-1H-imidazole-5-carboxylate <=> (S)-Allantoin + CO2 (R06604, EC 4.1.1.97). Catalysed by 2-oxo-4-hydroxy-4-carboxy-5-ureidoimidazoline decarboxylase: 141443842.
(5) (S)-Allantoin <=> Allantoate. Reaction R02425.
(6) Allantoate <=> Urea. Allantoate + H2O <=> (S)-Ureidoglycolate + Urea (R02422, EC 3.5.3.4). Catalysed by allantoicase: 141427579.

[NAD biosynthesis, tryptophan => quinolinate => NAD (module M00912, partly present)]
(1) L-Tryptophan <=> L-Formylkynurenine. L-Tryptophan + Oxygen <=> L-Formylkynurenine (R00678, EC 1.13.11.11). Catalysed by tryptophan 2,3-dioxygenase: vermilion (141435670).
(2) L-Formylkynurenine <=> L-Kynurenine. L-Formylkynurenine + H2O <=> Formate + L-Kynurenine (R01959, EC 3.5.1.9). Catalysed by arylformamidase: KFase (141426578).
(3) L-Kynurenine <=> 3-Hydroxy-L-kynurenine. Reaction R01960.
(4) 3-Hydroxy-L-kynurenine <=> 3-Hydroxyanthranilate. 3-Hydroxy-L-kynurenine + H2O <=> 3-Hydroxyanthranilate + L-Alanine (R02668, EC 3.7.1.3). Catalysed by kynureninase: Kynu (141439919).
(5) 3-Hydroxyanthranilate <=> 2-Amino-3-carboxymuconate semialdehyde. Reaction R02665.
(6) 2-Amino-3-carboxymuconate semialdehyde <=> Quinolinate. Quinolinate + H2O <=> 2-Amino-3-carboxymuconate semialdehyde (R04293). Non-enzymatic.
(7) Quinolinate <=> Nicotinate D-ribonucleotide. Reaction R03348.
(8) Nicotinate D-ribonucleotide <=> Deamino-NAD+. ATP + Nicotinate D-ribonucleotide <=> Diphosphate + Deamino-NAD+ (R03005, EC 2.7.7.1, 2.7.7.18). Catalysed by nicotinamide mononucleotide adenylyltransferase: Nmnat (141442501).
(9) Deamino-NAD+ <=> NAD+. ATP + Deamino-NAD+ + L-Glutamine + H2O <=> AMP + Diphosphate + NAD+ + L-Glutamate (R00257, EC 6.3.5.1). Catalysed by NAD+ synthase (glutamine-hydrolysing): Nadsyn (141444245).

[Guanine ribonucleotide biosynthesis, IMP => GDP,GTP (module M00050, partly present)]
(1) IMP <=> Xanthosine 5'-phosphate. IMP + NAD+ + H2O <=> Xanthosine 5'-phosphate + NADH + H+ (R01130, EC 1.1.1.205). Catalysed by IMP dehydrogenase: ras (141445274).
(2) Xanthosine 5'-phosphate <=> GMP. ATP + Xanthosine 5'-phosphate + Ammonia <=> AMP + Diphosphate + GMP (R01230, EC 6.3.5.2). Catalysed by GMP synthase (glutamine-hydrolysing): bur (141441104). Alternatively: ATP + Xanthosine 5'-phosphate + L-Glutamine + H2O <=> AMP + Diphosphate + GMP + L-Glutamate (R01231, EC 6.3.5.2). Catalysed by GMP synthase (glutamine-hydrolysing): bur.
(3) GMP <=> GDP. ATP + GMP <=> ADP + GDP (R00332, EC 2.7.4.8). Catalysed by guanylate kinase: 141437534.
(4) GDP <=> GTP. Reaction R00330.

[Catecholamine biosynthesis, tyrosine => dopamine => noradrenaline => adrenaline (module M00042, partly present)]
(1) L-Tyrosine <=> 3,4-Dihydroxy-L-phenylalanine. L-Tyrosine + Oxygen <=> 3,4-Dihydroxy-L-phenylalanine + H2O (R00731, EC 1.14.18.1). Catalysed by tyrosinase: 141430908. Alternatively: Tetrahydrobiopterin + L-Tyrosine + Oxygen <=> 3,4-Dihydroxy-L-phenylalanine + Dihydrobiopterin + H2O (R01815, EC 1.14.16.2). Catalysed by tyrosine 3-monooxygenase: ple (141435966).
(2) 3,4-Dihydroxy-L-phenylalanine <=> Dopamine. 3,4-Dihydroxy-L-phenylalanine <=> Dopamine + CO2 (R02080, EC 4.1.1.28). Catalysed by aromatic-L-amino-acid/L-tryptophan decarboxylase: 141426658, 141426677.
(3) Dopamine <=> L-Noradrenaline. Dopamine + 2 Ascorbate + Oxygen <=> L-Noradrenaline + 2 Monodehydroascorbate + H2O (R02535, EC 1.14.17.1). Catalysed by dopamine beta-monooxygenase: Tbh (141436881).
(4) L-Noradrenaline <=> L-Adrenaline. Reaction R02533.

[N-glycan precursor trimming (module M00073, partly present)]
(1) (Glc)3 (GlcNAc)2 (Man)9 (Asn)1 <=> (Glc)2 (GlcNAc)2 (Man)9 (Asn)1. H2O + G00009 <=> beta-D-Glucose + G00171 (R05979, EC 3.2.1.106). Catalysed by mannosyl-oligosaccharide glucosidase: GCS1 (141442718).
(2) (Glc)2 (GlcNAc)2 (Man)9 (Asn)1 <=> (Glc)1 (GlcNAc)2 (Man)9 (Asn)1. H2O + G00171 <=> D-Glucose + G00010 (R05980, EC 3.2.1.207). Catalysed by mannosyl-oligosaccharide alpha-1,3-glucosidase: GCS2alpha (141444366).
(3) (Glc)1 (GlcNAc)2 (Man)9 (Asn)1 <=> (GlcNAc)2 (Man)9 (Asn)1. H2O + G00010 <=> D-Glucose + G00011 (R05981, EC 3.2.1.207). Catalysed by mannosyl-oligosaccharide alpha-1,3-glucosidase: GCS2alpha.
(4) (GlcNAc)2 (Man)9 (Asn)1 <=> (GlcNAc)2 (Man)8 (Asn)1. Reaction R06722.
(5) (GlcNAc)2 (Man)8 (Asn)1 <=> (GlcNAc)2 (Man)5 (Asn)1. G10694 + 3 H2O <=> G00012 + 3 D-Mannose (R12479, EC 3.2.1.113). Catalysed by mannosyl-oligosaccharide alpha-1,2-mannosidase: 141427343.

[Lipoic acid biosynthesis, plants and bacteria, octanoyl-ACP => dihydrolipoyl-E2/H (module M00881, partly present)]
(1) Octanoyl-[acp] <=> [Lipoyl-carrier protein E2]-N6-octanoyl-L-lysine. Octanoyl-[acp] + Lipoyl-carrier protein E2 <=> [Lipoyl-carrier protein E2]-N6-octanoyl-L-lysine + Acyl-carrier protein (R12427, EC 2.3.1.181). Catalysed by lipoyltransferase 1: Lipt1.
(2) [Lipoyl-carrier protein E2]-N6-octanoyl-L-lysine <=> Enzyme N6-(dihydrolipoyl)lysine. [Lipoyl-carrier protein E2]-N6-octanoyl-L-lysine + [Fe-S] cluster scaffold protein carrying a [4Fe-4S]2+ cluster + 2 S-Adenosyl-L-methionine + 2 Reduced [2Fe-2S] ferredoxin + 8 H+ <=> Enzyme N6-(dihydrolipoyl)lysine + [Fe-S] cluster scaffold protein + 2 Hydrogen sulfide + 4 Fe2+ + 2 L-Methionine + 2 5'-Deoxyadenosine + 2 Oxidized [2Fe-2S] ferredoxin (R12423, EC 2.8.1.8). Catalysed by lipoyl synthase: Las.
(3) From the substrate of step 1: Octanoyl-[acp] <=> [Glycine cleavage system H]-N6-octanoyl-L-lysine. Reaction R12428 (Lipt2), as in step 1 of module M00883.
(4) [Glycine cleavage system H]-N6-octanoyl-L-lysine <=> Dihydrolipoylprotein. Reaction R12424 (Las), as in step 2 of module M00883.

[Ornithine-ammonia cycle (module M00978, partly present)]
(1) Ammonia <=> L-Glutamine. ATP + L-Glutamate + Ammonia <=> ADP + Orthophosphate + L-Glutamine (R00253, EC 6.3.1.2). Catalysed by glutamine synthetase: Gs2 (141435612).
(2) L-Glutamine <=> Carbamoyl phosphate. 2 ATP + L-Glutamine + HCO3- + H2O <=> 2 ADP + Orthophosphate + L-Glutamate + Carbamoyl phosphate (R00575, EC 6.3.5.5). Catalysed by carbamoyl-phosphate synthase / aspartate carbamoyltransferase / dihydroorotase: rudimentary (141428161).
(3) Carbamoyl phosphate <=> L-Citrulline. Reaction R01398.
(4) L-Citrulline <=> N-(L-Arginino)succinate. ATP + L-Citrulline + L-Aspartate <=> AMP + Diphosphate + N-(L-Arginino)succinate (R01954, EC 6.3.4.5). Catalysed by argininosuccinate synthase: Ass (141426215).
(5) N-(L-Arginino)succinate <=> L-Arginine. N-(L-Arginino)succinate <=> Fumarate + L-Arginine (R01086, EC 4.3.2.1). Catalysed by argininosuccinate lyase: Argl (141428169).
(6) L-Arginine <=> CO2 + Ammonia. Reaction R13308.
